One subsystem of bin31_IDBA_re-assembly_contigs.fa_assembly.RAST.mdl (vicru93/Community-scale-metabolic-modelling-in-AD), a genome-scale metabolic model of an organism or community that the file does not name: 6 reactions and 16 genes.
The model file names no subsystems; reactions are grouped by the subsystem or pathway that their identifiers have in BiGG, VMH, KEGG or MetaCyc, so a group may be only a fragment of its pathway.

- Isocitrate → Succinate + Glyoxalate in the cytosol. isocitrate glyoxylate-lyase (succinate-forming) (EC 4.1.3.1), encoded by bin31_IDBA_re-assembly_contigs.fa_assembly.RAST.CDS.925_mRNA and bin31_IDBA_re-assembly_contigs.fa_assembly.RAST.CDS.925.
- H2O + NAD + Glyoxalate ⇌ NADH + 2 H+ + Oxalate in the cytosol. aldehyde dehydrogenase (glyoxylate, NAD), encoded by bin31_IDBA_re-assembly_contigs.fa_assembly.RAST.CDS.1549_mRNA and bin31_IDBA_re-assembly_contigs.fa_assembly.RAST.CDS.1146_mRNA and bin31_IDBA_re-assembly_contigs.fa_assembly.RAST.CDS.355 and bin31_IDBA_re-assembly_contigs.fa_assembly.RAST.CDS.355_mRNA and bin31_IDBA_re-assembly_contigs.fa_assembly.RAST.CDS.1146 and bin31_IDBA_re-assembly_contigs.fa_assembly.RAST.CDS.1549.
- Hydroxypyruvate ⇌ Tartronate semialdehyde in the cytosol. hydroxypyruvate aldose-ketose-isomerase (EC 5.3.1.22), encoded by bin31_IDBA_re-assembly_contigs.fa_assembly.RAST.CDS.1393 and bin31_IDBA_re-assembly_contigs.fa_assembly.RAST.CDS.1393_mRNA.
- 2 H2O + O2 → 2 H2O2 in the cytosol. hydrogen-peroxide:hydrogen-peroxide oxidoreductase (EC 1.11.1.6, 1.11.1.21), encoded by bin31_IDBA_re-assembly_contigs.fa_assembly.RAST.CDS.1418_mRNA and bin31_IDBA_re-assembly_contigs.fa_assembly.RAST.CDS.1418.
- H2O + 10-Formyltetrahydrofolate → Formate + H+ + Tetrahydrofolate in the cytosol. 10-Formyltetrahydrofolate amidohydrolase (EC 3.5.1.10), encoded by bin31_IDBA_re-assembly_contigs.fa_assembly.RAST.CDS.910_mRNA and bin31_IDBA_re-assembly_contigs.fa_assembly.RAST.CDS.910.
- H2O + 2-Phosphoglycolate → Phosphate + Glycolate in the cytosol. 2-Phosphoglycolate phosphohydrolase (EC 3.1.3.18), encoded by bin31_IDBA_re-assembly_contigs.fa_assembly.RAST.CDS.1474_mRNA and bin31_IDBA_re-assembly_contigs.fa_assembly.RAST.CDS.1474.

Subsystem: Glyoxylate and dicarboxylate metabolism